645464.3 (emmamglass/Bacterial_Pathogens_GENRE_Database): Methane metabolism
Organism: Campylobacter jejuni subsp. jejuni M1
5 reactions and 5 genes.
The model file names no subsystems; reactions are grouped by the subsystem or pathway that their identifiers have in BiGG, VMH, KEGG or MetaCyc, so a group may be only a fragment of its pathway.
The model names genes by KEGG entries, such as des:DSOUD_3426. These are probably homologs, not this organism's own genes.

- NADP + Formate -> NADPH + CO2 in the cytosol. Formate dehydrogenase (NADP+) (EC 1.17.1.10, 1.2.1.43), encoded by des:DSOUD_3426.
- H4MPT + L-Serine <-> 5,10-Methylenetetrahydromethanopterin + H2O + Glycine in the cytosol. 5,10-methylenetetrahydromethanopterin:glycine hydroxymethyltransferase (EC 2.1.2.-, 2.1.2.1), encoded by cju:C8J_0377.
- Glycerone-phosphate + Glyceraldehyde3-phosphate <-> D-fructose-1,6-bisphosphate in the cytosol. Fructose-Bisphosphate Aldolase, Putative (EC 4.1.2.13), encoded by cju:C8J_0559.
- D-fructose-1,6-bisphosphate + H2O <-> Phosphate + D-fructose-6-phosphate in the cytosol. Fructose-1,6-Bisphosphatase, Putative / D-Fructose-1,6-Bisphosphate 1-Phosphohydrolase, Putative / Fbpase, Putative (EC 3.1.3.11), encoded by cju:C8J_0787.
- CO2 + 3 H+ + Reducedferredoxin <-> CO + H2O + Oxidizedferredoxin in the cytosol. carbon-monoxide,water:ferredoxin oxidoreductase (EC 1.2.7.4), encoded by mmd:GYY_08350.